A KEGG organism pathway
Organism: Streptomyces alboflavus (Prokaryotes > Bacteria > Actinomycetota > Streptomyces)
The steps and any description are KEGG's general ones. This genome's genes are matched to them by orthology.

## Reaction sequence 1
1. D-Fructose 6-phosphate => D-Glucosamine 6-phosphate. L-Glutamine + D-Fructose 6-phosphate <=> L-Glutamate + D-Glucosamine 6-phosphate (R00768, EC 2.6.1.16). Catalysed by glutamine---fructose-6-phosphate transaminase (isomerizing): SMD44_03087, SMD44_05263, SMD44_05816, SMD44_p10238.
2. D-Glucosamine 6-phosphate => alpha-D-Glucosamine 1-phosphate. alpha-D-Glucosamine 1-phosphate <=> D-Glucosamine 6-phosphate (R02060, EC 5.4.2.10). Catalysed by phosphoglucosamine mutase: glmM (SMD44_05260).
3. alpha-D-Glucosamine 1-phosphate => N-Acetyl-alpha-D-glucosamine 1-phosphate. Acetyl-CoA + alpha-D-Glucosamine 1-phosphate <=> CoA + N-Acetyl-alpha-D-glucosamine 1-phosphate (R05332, EC 2.3.1.157). Catalysed by bifunctional UDP-N-acetylglucosamine pyrophosphorylase / glucosamine-1-phosphate N-acetyltransferase: glmU (SMD44_03478).
4. N-Acetyl-alpha-D-glucosamine 1-phosphate => UDP-N-acetyl-alpha-D-glucosamine. UTP + N-Acetyl-alpha-D-glucosamine 1-phosphate <=> Diphosphate + UDP-N-acetyl-alpha-D-glucosamine (R00416, EC 2.7.7.23). Catalysed by bifunctional UDP-N-acetylglucosamine pyrophosphorylase / glucosamine-1-phosphate N-acetyltransferase: glmU.
5. UDP-N-acetyl-alpha-D-glucosamine => UDP-N-acetyl-3-(1-carboxyvinyl)-D-glucosamine. Phosphoenolpyruvate + UDP-N-acetyl-alpha-D-glucosamine <=> UDP-N-acetyl-3-(1-carboxyvinyl)-D-glucosamine + Orthophosphate (R00660, EC 2.5.1.7). Catalysed by UDP-N-acetylglucosamine 1-carboxyvinyltransferase: murA (SMD44_03270), murA (SMD44_06597).
6. UDP-N-acetyl-3-(1-carboxyvinyl)-D-glucosamine => UDP-N-acetylmuramate. UDP-N-acetylmuramate + NAD+ <=> UDP-N-acetyl-3-(1-carboxyvinyl)-D-glucosamine + NADH + H+ (R03191, EC 1.3.1.98). Catalysed by UDP-N-acetylmuramate dehydrogenase: murB (SMD44_05204). Alternatively: UDP-N-acetylmuramate + NADP+ <=> UDP-N-acetyl-3-(1-carboxyvinyl)-D-glucosamine + NADPH + H+ (R03192, EC 1.3.1.98). Catalysed by UDP-N-acetylmuramate dehydrogenase: murB.

## Reaction sequence 2
1. D-Fructose 6-phosphate <=> D-Mannose 6-phosphate. D-Mannose 6-phosphate <=> D-Fructose 6-phosphate (R00772, EC 5.3.1.8). Catalysed by mannose-6-phosphate isomerase: SMD44_03365.
2. D-Mannose 6-phosphate <=> D-Mannose 1-phosphate (R01818, EC 5.4.2.8). Catalysed by phosphomannomutase: manB (SMD44_03368), manB (SMD44_05514), manB (SMD44_05515); mannose-1-phosphate guanylyltransferase / phosphomannomutase: SMD44_01398.
3. D-Mannose 1-phosphate => GDP-mannose. GTP + D-Mannose 1-phosphate <=> Diphosphate + GDP-mannose (R00885, EC 2.7.7.13). Catalysed by mannose-1-phosphate guanylyltransferase: SMD44_03379; mannose-1-phosphate guanylyltransferase / phosphomannomutase: SMD44_01398.

## Reaction sequence 3
1. alpha-D-Galactose => alpha-D-Galactose 1-phosphate. ATP + alpha-D-Galactose <=> ADP + alpha-D-Galactose 1-phosphate (R01092, EC 2.7.1.6). Catalysed by galactokinase: galK (SMD44_03497).
2. alpha-D-Galactose 1-phosphate => UDP-alpha-D-galactose. UDP-glucose + alpha-D-Galactose 1-phosphate <=> D-Glucose 1-phosphate + UDP-alpha-D-galactose (R00955, EC 2.7.7.12). Catalysed by UDPglucose--hexose-1-phosphate uridylyltransferase: galT (SMD44_03495).

## Reaction sequence 4 (genes listed for only part of it)
1. alpha-D-Glucose => alpha-D-Glucose 6-phosphate. ATP + alpha-D-Glucose <=> ADP + alpha-D-Glucose 6-phosphate (R01786, EC 2.7.1.2). Catalysed by glucokinase: glk (SMD44_01017), glk (SMD44_02333), glk (SMD44_03867), glk (SMD44_06897). Alternatively: Polyphosphate + alpha-D-Glucose <=> Polyphosphate + alpha-D-Glucose 6-phosphate (R02189, EC 2.7.1.63). Catalysed by polyphosphate glucokinase: ppgK (SMD44_05644).
2. alpha-D-Glucose 6-phosphate => D-Glucose 1-phosphate. Reaction R00959. No gene is listed for this step.
3. D-Glucose 1-phosphate => UDP-glucose. UTP + D-Glucose 1-phosphate <=> Diphosphate + UDP-glucose (R00289, EC 2.7.7.9). Catalysed by UTP--glucose-1-phosphate uridylyltransferase: SMD44_03555.

## Reaction sequence 5 (genes listed for only part of it)
1. D-Glucose 1-phosphate => dTDP-glucose. dTTP + D-Glucose 1-phosphate <=> Diphosphate + dTDP-glucose (R02328, EC 2.7.7.24). Catalysed by glucose-1-phosphate thymidylyltransferase: SMD44_08259.
2. dTDP-glucose => dTDP-4-oxo-6-deoxy-D-glucose. dTDP-glucose <=> dTDP-4-oxo-6-deoxy-D-glucose + H2O (R06513, EC 4.2.1.46). Catalysed by dTDP-glucose 4,6-dehydratase: SMD44_08258.
3. dTDP-4-oxo-6-deoxy-D-glucose <=> dTDP-4-dehydro-beta-L-rhamnose (R06514, EC 5.1.3.13). Catalysed by dTDP-4-dehydrorhamnose 3,5-epimerase: rfbC (SMD44_08048).
4. dTDP-4-dehydro-beta-L-rhamnose => dTDP-L-rhamnose. Reaction R02777. No gene is listed for this step.

## Reaction sequence 6 (genes listed for only part of it)
1. dTDP-4-oxo-6-deoxy-D-glucose => dTDP-3,4-dioxo-2,6-dideoxy-D-glucose. dTDP-4-oxo-6-deoxy-D-glucose <=> dTDP-3,4-dioxo-2,6-dideoxy-D-glucose + H2O (R05518, EC 4.2.1.159). Catalysed by dTDP-4-dehydro-6-deoxy-alpha-D-glucopyranose 2,3-dehydratase: SMD44_08278.
2. dTDP-3,4-dioxo-2,6-dideoxy-D-glucose => dTDP-3-amino-2,3,6-trideoxy-4-keto-D-glucose. dTDP-3,4-dioxo-2,6-dideoxy-D-glucose + L-Glutamate <=> dTDP-3-amino-2,3,6-trideoxy-4-keto-D-glucose + 2-Oxoglutarate (R06631, EC 2.6.1.-). Catalysed by dTDP-3-amino-2,3,6-trideoxy-4-keto-D-glucose/dTDP-3-amino-3,4,6-trideoxy-alpha-D-glucose/dTDP-2,6-dideoxy-D-kanosamine transaminase: SMD44_08276.
3. dTDP-3-amino-2,3,6-trideoxy-4-keto-D-glucose => dTDP-3-N,N-dimethylamino-2,3,6-trideoxy-4-keto-D-glucose. Reaction R11045. No gene is listed for this step.
4. dTDP-3-N,N-dimethylamino-2,3,6-trideoxy-4-keto-D-glucose <=> dTDP-3-N,N-dimethylamino-4-oxo-2,3,6-trideoxy-L-allose (R11046, EC 5.1.3.-). Catalysed by 5-epimerase: rfbC (SMD44_08279).
5. dTDP-3-N,N-dimethylamino-4-oxo-2,3,6-trideoxy-L-allose => dTDP-L-megosamine. Reaction R11047. No gene is listed for this step.

## Further reactions
- N-Acetyl-D-mannosamine 6-phosphate => N-Acetylneuraminate 9-phosphate. N-Acetylneuraminate 9-phosphate + Orthophosphate <=> N-Acetyl-D-mannosamine 6-phosphate + Phosphoenolpyruvate + H2O (R04435, EC 2.5.1.56). Catalysed by N-acetylneuraminate synthase: SMD44_05468.
- dTDP-3-methyl-4-oxo-2,6-dideoxy-D-glucose <=> dTDP-3-methyl-4-oxo-2,6-dideoxy-L-allose (R08934, EC 5.1.3.-). Catalysed by 5-epimerase: rfbC.
- dTDP-4-oxo-2,6-dideoxy-D-allose <=> dTDP-4-oxo-2,6-dideoxy-L-mannose (R06433, EC 5.1.3.-). Catalysed by 5-epimerase: rfbC.
- D-Glucose 1-phosphate => CDP-glucose. CTP + D-Glucose 1-phosphate <=> Diphosphate + CDP-glucose (R00956, EC 2.7.7.33). Catalysed by glucose-1-phosphate cytidylyltransferase: rfbF (SMD44_08055).
- UDP-N-acetyl-alpha-D-glucosamine => UDP-N-acetyl-2-amino-2-deoxy-D-glucuronate. UDP-N-acetyl-alpha-D-glucosamine + 2 NAD+ + H2O <=> UDP-N-acetyl-2-amino-2-deoxy-D-glucuronate + 2 NADH + 2 H+ (R00421, EC 1.1.1.136). Catalysed by UDP-N-acetyl-D-glucosamine dehydrogenase: SMD44_05291.
- dTDP-3-oxo-4,6-dideoxy-D-glucose => dTDP-3-amino-3,4,6-trideoxy-D-glucose. dTDP-3-oxo-4,6-dideoxy-D-glucose + L-Glutamate <=> dTDP-3-amino-3,4,6-trideoxy-D-glucose + 2-Oxoglutarate (R06426, EC 2.6.1.106). Catalysed by dTDP-3-amino-2,3,6-trideoxy-4-keto-D-glucose/dTDP-3-amino-3,4,6-trideoxy-alpha-D-glucose/dTDP-2,6-dideoxy-D-kanosamine transaminase: SMD44_08276.
- dTDP-3-oxo-2,6-dideoxy-D-glucose <=> dTDP-2,6-dideoxy-D-kanosamine (R08928). Catalysed by dTDP-3-amino-2,3,6-trideoxy-4-keto-D-glucose/dTDP-3-amino-3,4,6-trideoxy-alpha-D-glucose/dTDP-2,6-dideoxy-D-kanosamine transaminase: SMD44_08276.
- 1,6-Anhydro-N-acetyl-beta-muramate => N-Acetylmuramic acid 6-phosphate. ATP + 1,6-Anhydro-N-acetyl-beta-muramate + H2O <=> ADP + N-Acetylmuramic acid 6-phosphate (R12755, EC 2.7.1.170). Catalysed by anhydro-N-acetylmuramic acid kinase: anmK (SMD44_07218).
- N-Acetyl-D-mannosamine => N-Acetylneuraminate. N-Acetylneuraminate + Orthophosphate <=> N-Acetyl-D-mannosamine + Phosphoenolpyruvate + H2O (R01804, EC 2.5.1.56). Catalysed by N-acetylneuraminate synthase: SMD44_05468.
- UDP-glucose => UDP-glucuronate. UDP-glucose + H2O + 2 NAD+ <=> UDP-glucuronate + 2 NADH + 2 H+ (R00286, EC 1.1.1.22). Catalysed by UDPglucose 6-dehydrogenase: SMD44_03393.
- UDP-N-acetyl-alpha-D-glucosamine <=> UDP-N-acetyl-D-mannosamine (R00420, EC 5.1.3.14). Catalysed by UDP-N-acetylglucosamine 2-epimerase (non-hydrolysing): wecB (SMD44_02903).
- UDP-glucose <=> UDP-alpha-D-galactose (R00291, EC 5.1.3.2). Catalysed by UDP-glucose 4-epimerase: SMD44_00909, galE (SMD44_03314), galE (SMD44_03496), galE (SMD44_04236), galE (SMD44_04933).
- dTDP-3-amino-2,3,6-trideoxy-C-methyl-D-erythro-hexopyranos-4-ulose <=> dTDP-L-4-oxovancosamine (R06628, EC 5.1.3.-). Catalysed by 5-epimerase: rfbC.
- dTDP-3-amino-2,3,6-trideoxy-4-keto-D-glucose <=> dTDP-3-amino-4-oxo-2,3,6-trideoxy-L-allose (R11138). Catalysed by 5-epimerase: rfbC.
- D-Glucose 1-phosphate => ADP-glucose. ATP + D-Glucose 1-phosphate <=> Diphosphate + ADP-glucose (R00948, EC 2.7.7.27). Catalysed by glucose-1-phosphate adenylyltransferase: glgC (SMD44_07638).
- GDP-mannose => GDP-D-mannuronate. GDP-mannose + H2O + 2 NAD+ <=> GDP-D-mannuronate + 2 NADH + 2 H+ (R00880, EC 1.1.1.132). Catalysed by GDP-mannose 6-dehydrogenase: algD (SMD44_08071).
- dTDP-6-deoxy-beta-L-talose <=> dTDP-L-rhamnose (R10279, EC 5.1.3.25). Catalysed by dTDP-L-rhamnose 4-epimerase: wbiB (SMD44_01306).
- alpha-D-Glucose 6-phosphate <=> D-Fructose 6-phosphate (R13199, EC 5.3.1.9). Catalysed by glucose-6-phosphate isomerase: SMD44_02095.
- D-Fructose => D-Fructose 6-phosphate. ATP + D-Fructose <=> ADP + D-Fructose 6-phosphate (R00760, EC 2.7.1.4). Catalysed by fructokinase: SMD44_02111.

This pathway is Biosynthesis of nucleotide sugars - Streptomyces alboflavus.
KEGG pathway salf01250
Class: Pathway map

## Modules complete in this genome
- UDP-Gal biosynthesis, Gal => UDP-Gal (M00554)
- UDP-GlcNAc biosynthesis, prokaryotes, Fru-6P => UDP-GlcNAc (M00909)
- UDP-MurNAc biosynthesis, Fru-6P => UDP-MurNAc (M00995)
- GDP-Man biosynthesis, Fru-6P => GDP-Man (M01000)
